A KEGG organism pathway
Organism: Geobacillus genomosp. 3 (Prokaryotes > Bacteria > Bacilli > Geobacillus)
Genes are placed on KEGG's reference pathway by orthology. The organism may not use every step.

## Reaction sequence 1 (genes listed for only part of it)
Step 1: Catechol => 2-Hydroxymuconate semialdehyde. Catechol + Oxygen <=> 2-Hydroxymuconate semialdehyde (R00816, EC 1.13.11.2). Catalysed by catechol 2,3-dioxygenase: nahH (M493_12210), M493_17960; catechol 2,3-dioxygenase: M493_01215.
Step 2: 2-Hydroxymuconate semialdehyde => 2-Hydroxymuconate. 2-Hydroxymuconate semialdehyde + NAD+ + H2O <=> 2-Hydroxymuconate + NADH + H+ (R02762, EC 1.2.1.85). Catalysed by aminomuconate-semialdehyde/2-hydroxymuconate-6-semialdehyde dehydrogenase: M493_17930.
Step 3: 2-Hydroxymuconate <=> gamma-Oxalocrotonate (R03966, EC 5.3.2.6). Catalysed by 4-oxalocrotonate tautomerase: M493_17830, M493_17905.
Step 4: gamma-Oxalocrotonate => 2-Hydroxy-2,4-pentadienoate. gamma-Oxalocrotonate <=> 2-Hydroxy-2,4-pentadienoate + CO2 (R02602, EC 4.1.1.77). Catalysed by 2-oxo-3-hexenedioate decarboxylase: M493_17910.
Alternative to steps 2-4: 2-Hydroxymuconate semialdehyde => 2-Hydroxy-2,4-pentadienoate. 2-Hydroxy-2,4-pentadienoate + Formate <=> 2-Hydroxymuconate semialdehyde + H2O (R02604, EC 3.7.1.9). Catalysed by 2-hydroxymuconate-semialdehyde hydrolase: M493_17935.
Step 5: 2-Hydroxy-2,4-pentadienoate => 4-Hydroxy-2-oxopentanoate. 2-Hydroxy-2,4-pentadienoate + H2O <=> 4-Hydroxy-2-oxopentanoate (R02601, EC 4.2.1.80). Catalysed by 2-keto-4-pentenoate hydratase: M493_00035, nahL (M493_12205), M493_17915.
Step 6: 4-Hydroxy-2-oxopentanoate => Pyruvate + Acetaldehyde. Acetaldehyde + Pyruvate <=> 4-Hydroxy-2-oxopentanoate (R00750, EC 4.1.3.39). Catalysed by 4-hydroxy 2-oxovalerate aldolase: M493_00045, nahM (M493_12195); 4-hydroxy-2-oxovalerate/4-hydroxy-2-oxohexanoate aldolase: M493_17920.
Step 7: Acetaldehyde => Acetyl-CoA. Acetaldehyde + CoA + NAD+ <=> Acetyl-CoA + NADH + H+ (R00228, EC 1.2.1.10). Catalysed by acetaldehyde dehydrogenase: nahO (M493_12200), M493_17925; acetaldehyde/propanal dehydrogenase: M493_00040.
Step 8: New starting compound: 4-Methylcatechol => 2-Hydroxy-5-methyl-cis,cis-muconic semialdehyde. 4-Methylcatechol + Oxygen <=> 2-Hydroxy-5-methyl-cis,cis-muconic semialdehyde (R05295, EC 1.13.11.2). Catalysed by catechol 2,3-dioxygenase: nahH, M493_17960; catechol 2,3-dioxygenase: M493_01215.
Step 9: 2-Hydroxy-5-methyl-cis,cis-muconic semialdehyde => 2-Hydroxy-5-methyl-cis,cis-muconate. 2-Hydroxy-5-methyl-cis,cis-muconic semialdehyde + NAD+ + H2O <=> 2-Hydroxy-5-methyl-cis,cis-muconate + NADH + H+ (R05353, EC 1.2.1.85). Catalysed by aminomuconate-semialdehyde/2-hydroxymuconate-6-semialdehyde dehydrogenase: M493_17930.
Step 10: 2-Hydroxy-5-methyl-cis,cis-muconate <=> 2-Oxo-5-methyl-cis-muconate (R05389, EC 5.3.2.6). Catalysed by 4-oxalocrotonate tautomerase: M493_17830, M493_17905.
Step 11: 2-Oxo-5-methyl-cis-muconate => 2-Hydroxy-cis-hex-2,4-dienoate. 2-Oxo-5-methyl-cis-muconate <=> 2-Hydroxy-cis-hex-2,4-dienoate + CO2 (R05374, EC 4.1.1.77). Catalysed by 2-oxo-3-hexenedioate decarboxylase: M493_17910.
Alternative to steps 9-11: 2-Hydroxy-5-methyl-cis,cis-muconic semialdehyde => 2-Hydroxy-cis-hex-2,4-dienoate. 2-Hydroxy-5-methyl-cis,cis-muconic semialdehyde + H2O <=> Formate + 2-Hydroxy-cis-hex-2,4-dienoate (R05865, EC 3.7.1.9). Catalysed by 2-hydroxymuconate-semialdehyde hydrolase: M493_17935.
Step 12: 2-Hydroxy-cis-hex-2,4-dienoate => 4-Hydroxy-2-oxohexanoic acid. Reaction R05864. No gene is listed for this step.
Step 13: 4-Hydroxy-2-oxohexanoic acid => Pyruvate + Propanal. Propanal + Pyruvate <=> 4-Hydroxy-2-oxohexanoic acid (R05298, EC 4.1.3.43). Catalysed by 4-hydroxy-2-oxovalerate/4-hydroxy-2-oxohexanoate aldolase: M493_17920.
Step 14: Propanal => Propanoyl-CoA. Propanal + NAD+ + CoA <=> Propanoyl-CoA + NADH + H+ (R09097, EC 1.2.1.87). Catalysed by acetaldehyde/propanal dehydrogenase: M493_00040.

## Reaction sequence 2 (genes listed for only part of it)
Step 1: 3,4-Dihydroxyphenylacetate => 2-Hydroxy-5-carboxymethylmuconate semialdehyde. Reaction R03303. No gene is listed for this step.
Step 2: 2-Hydroxy-5-carboxymethylmuconate semialdehyde => 5-Carboxymethyl-2-hydroxymuconate. 2-Hydroxy-5-carboxymethylmuconate semialdehyde + NAD+ + H2O <=> 5-Carboxymethyl-2-hydroxymuconate + NADH + H+ (R04418, EC 1.2.1.60). Catalysed by 5-carboxymethyl-2-hydroxymuconic-semialdehyde dehydrogenase: M493_15775.
Step 3: 5-Carboxymethyl-2-hydroxymuconate <=> 5-Carboxy-2-oxohept-3-enedioate (R04379, EC 5.3.3.10). Catalysed by 5-carboxymethyl-2-hydroxymuconate isomerase: M493_15780.
Step 4: 5-Carboxy-2-oxohept-3-enedioate => 2-Hydroxyhepta-2,4-dienedioate. 5-Carboxy-2-oxohept-3-enedioate <=> 2-Hydroxyhepta-2,4-dienedioate + CO2 (R04380, EC 4.1.1.68). Catalysed by 5-oxopent-3-ene-1,2,5-tricarboxylate decarboxylase / 2-hydroxyhepta-2,4-diene-1,7-dioate isomerase: M493_15785, M493_15790.
Step 5: 2-Hydroxyhepta-2,4-dienedioate => 2-Oxohept-3-enedioate. 2-Oxohept-3-enedioate <=> 2-Hydroxyhepta-2,4-dienedioate (R04134, EC 5.3.3.-). Catalysed by 5-oxopent-3-ene-1,2,5-tricarboxylate decarboxylase / 2-hydroxyhepta-2,4-diene-1,7-dioate isomerase: M493_15785, M493_15790.

## Further reactions
2-Hydroxy-6-ketononatrienedioate => 2-Hydroxy-2,4-pentadienoate. 2-Hydroxy-6-ketononatrienedioate + H2O <=> 2-Hydroxy-2,4-pentadienoate + Fumarate (R06789, EC 3.7.1.14). Catalysed by 2-hydroxy-6-oxonona-2,4-dienedioate hydrolase: M493_12235.
Biphenyl-2,3-diol => 2-Hydroxy-6-oxo-6-phenylhexa-2,4-dienoate. Biphenyl-2,3-diol + Oxygen <=> 2-Hydroxy-6-oxo-6-phenylhexa-2,4-dienoate (R03462, EC 1.13.11.39). Catalysed by biphenyl-2,3-diol 1,2-dioxygenase: bphC (M493_00030).
2,3-Dihydroxy-4'-chlorobiphenyl => 2-Hydroxy-6-oxo-6-(4'-chlorophenyl)-hexa-2,4-dienoate. 2,3-Dihydroxy-4'-chlorobiphenyl + Oxygen <=> 2-Hydroxy-6-oxo-6-(4'-chlorophenyl)-hexa-2,4-dienoate (R05245, EC 1.13.11.39). Catalysed by biphenyl-2,3-diol 1,2-dioxygenase: bphC.
Succinate + 2-Hydroxy-2,4-pentadienoate => 2-Hydroxy-6-oxonona-2,4-diene-1,9-dioate. 2-Hydroxy-2,4-pentadienoate + Succinate <=> 2-Hydroxy-6-oxonona-2,4-diene-1,9-dioate + H2O (R02603, EC 3.7.1.14). Catalysed by 2-hydroxy-6-oxonona-2,4-dienedioate hydrolase: M493_12235.
2,3-Dihydroxytoluene => 2-Hydroxy-6-keto-2,4-heptadienoate. 2,3-Dihydroxytoluene + Oxygen <=> 2-Hydroxy-6-keto-2,4-heptadienoate (R04089, EC 1.13.11.2). Catalysed by catechol 2,3-dioxygenase: nahH, M493_17960; catechol 2,3-dioxygenase: M493_01215.
4-Hydroxyphenylacetate => 3,4-Dihydroxyphenylacetate. 4-Hydroxyphenylacetate + Oxygen + NADH + H+ <=> 3,4-Dihydroxyphenylacetate + NAD+ + H2O (R02698, EC 1.14.14.9). Catalysed by 4-hydroxyphenylacetate 3-monooxygenase: M493_12230, M493_15810, M493_17955.
3-Vinylcatechol => 2-Hydroxy-6-oxoocta-2,4,7-trienoate. 3-Vinylcatechol + Oxygen <=> 2-Hydroxy-6-oxoocta-2,4,7-trienoate (R05404, EC 1.13.11.2). Catalysed by catechol 2,3-dioxygenase: nahH, M493_17960; catechol 2,3-dioxygenase: M493_01215.
2-Hydroxy-6-oxoocta-2,4,7-trienoate => Acrylic acid + 2-Hydroxy-2,4-pentadienoate. 2-Hydroxy-6-oxoocta-2,4,7-trienoate + H2O <=> 2-Hydroxy-2,4-pentadienoate + Acrylic acid (R05362, EC 3.7.1.9). Catalysed by 2-hydroxymuconate-semialdehyde hydrolase: M493_17935.
1,1-Dichloro-2-(dihydroxy-4'-chlorophenyl)-2-(4'-chlorophenyl)ethylene => 6-Oxo-2-hydroxy-7-(4'-chlorophenyl)-3,8,8-trichloroocta-2E,4E,7E-trienoate. 1,1-Dichloro-2-(dihydroxy-4'-chlorophenyl)-2-(4'-chlorophenyl)ethylene + Oxygen <=> 6-Oxo-2-hydroxy-7-(4'-chlorophenyl)-3,8,8-trichloroocta-2E,4E,7E-trienoate (R05256, EC 1.13.11.-). Catalysed by biphenyl-2,3-diol 1,2-dioxygenase: bphC.
1-Hydroxymethylnaphthalene => 1-Naphthaldehyde. 1-Hydroxymethylnaphthalene + NAD+ <=> 1-Naphthaldehyde + NADH + H+ (R06917, EC 1.1.1.1). Catalysed by S-(hydroxymethyl)glutathione dehydrogenase / alcohol dehydrogenase: M493_04810, M493_14335.
(2-Naphthyl)methanol => 2-Naphthaldehyde. (2-Naphthyl)methanol + NAD+ <=> 2-Naphthaldehyde + NADH + H+ (R06927, EC 1.1.1.1). Catalysed by S-(hydroxymethyl)glutathione dehydrogenase / alcohol dehydrogenase: M493_04810, M493_14335.

The pathway described above: Degradation of aromatic compounds - Geobacillus genomosp. 3
KEGG pathway gjf01220
Class: Pathway map

Microorganisms are known to be capable of degrading diverse chemical substances including man-made chemicals in the environment that are mostly aromatic compounds. This diagram illustrates combination patterns of reaction modules for biodegradation of aromatic compounds, consisting of three main types of ring dihydroxylation modules, followed by meta- or ortho-cleavage modules, together with an optional preprocessing module for converting methyl group to carboxyl group on the aromatic ring.

## Modules complete in this genome
Catechol meta-cleavage, catechol => acetyl-CoA / 4-methylcatechol => propanoyl-CoA (M00569)
